A KEGG organism pathway
Organism: Helicobacter pylori B38 (Prokaryotes > Bacteria > Campylobacterota > Helicobacter)
The steps and any description are KEGG's general ones. This genome's genes are matched to them by orthology.
Only part of this genome's gene assignments is listed here.

## Interactions and regulation (reference wiring, genes placed by orthology)
- Key: -> activation, -| inhibition, => induced expression, =| repressed expression, --- binding, -+- dissociation, ..> indirect effect, -/- lost interaction, ... state change.
- Acetoacetate is linked to HELPY_0249 [atoS] (relation type not given)
- the complex of cheA + tlpC/tlpB/HELPY_0097 [mcp] + cheW -> cheY; cheV1/cheV2/cheV3 (phosphorylation)

## Genes
- fixN (HELPY_0147): cytochrome c oxidase cbb3-type subunit I [K00404; EC 7.1.1.9]
- fixO (HELPY_0149): cytochrome c oxidase cbb3-type subunit II [K00405]
- fixP (HELPY_0151): cytochrome c oxidase cbb3-type subunit III [K00406]
- fixQ (HELPY_0150): cytochrome c oxidase cbb3-type subunit IV [K00407]
- petA (HELPY_1543): ubiquinol-cytochrome c reductase iron-sulfur subunit [K00411; EC 7.1.1.8]
- petB (HELPY_1542): ubiquinol-cytochrome c reductase cytochrome b subunit [K00412]
- petC (HELPY_1541): ubiquinol-cytochrome c reductase cytochrome c1 subunit [K00413]
- glnA (HELPY_0840): glutamine synthetase [K01915; EC 6.3.1.2]
- atoE (HELPY_0679): short-chain fatty acids transporter [K02106]
- dnaA (HELPY_1500): chromosomal replication initiator protein [K02313]
- fliA (HELPY_0421): RNA polymerase sigma factor FliA [K02405]
- flaB (HELPY_0115): flagellin [K02406]
- flaA (HELPY_0771): flagellin [K02406]
- motA (HELPY_0542): chemotaxis protein MotA [K02556]
- rpoN (HELPY_0652): RNA polymerase sigma-54 factor [K03092]
- tlpC (HELPY_0078): methyl-accepting chemotaxis protein [K03406]
- HELPY_0097: methyl-accepting chemotaxis protein [K03406]
- tlpB (HELPY_0101): methyl-accepting chemotaxis protein [K03406]
- cheA (HELPY_1033): two-component system, chemotaxis family, sensor kinase CheA [K03407; EC 2.7.13.3]
- cheW (HELPY_1034): purine-binding chemotaxis protein CheW [K03408]
- cheY (HELPY_0383): two-component system, chemotaxis family, chemotaxis protein CheY [K03413]
- cheV1 (HELPY_0017): two-component system, chemotaxis family, chemotaxis protein CheV [K03415]
- cheV2 (HELPY_0756): two-component system, chemotaxis family, chemotaxis protein CheV [K03415]
- cheV3 (HELPY_1032): two-component system, chemotaxis family, chemotaxis protein CheV [K03415]
- csrA (HELPY_1413): carbon storage regulator [K03563]
- hydC (HELPY_0738): Ni/Fe-hydrogenase 1 B-type cytochrome subunit [K03620]
- HELPY_0249: Putative signal-transducing protein AtoS, histidine kinase [K07710; EC 2.7.13.3]
- HELPY_1305: Putative heavy metal efflux pump CzcA [K07787]

This pathway is Two-component system - Helicobacter pylori B38.
KEGG pathway hpb02020
Class: Environmental Information Processing > Signal transduction
